Starch and sucrose metabolism in Salinispira pacifica
Subsystem of KBase model GCF_000507245.1, a genome-scale metabolic model of Salinispira pacifica. It holds 10 reactions and 15 genes.
The model file names no subsystems; reactions are grouped by the subsystem or pathway that their identifiers have in BiGG, VMH, KEGG or MetaCyc, so a group may be only a fragment of its pathway.

1. maltose glucohydrolase (rxn00022_c0), EC 3.2.1.20
   H2O + Maltose → 2 D-Glucose  (cytosol)
   Genes: (L21SP2_RS02630 and L21SP2_RS12880) or (L21SP2_RS12730 and L21SP2_RS00535)

2. Amylomaltase (maltotetraose) (rxn08127_c0), EC 2.4.1.25, 2.4.1.8, 3.2.1.20
   Maltose + Maltotetraose ⇌ D-Glucose + Maltopentaose  (cytosol)
   Genes: L21SP2_RS00105 and L21SP2_RS00840

3. Amylomaltase (maltopentaose) (rxn08128_c0), EC 2.4.1.25, 2.4.1.8, 3.2.1.20
   Maltose + Maltopentaose ⇌ D-Glucose + Maltohexaose  (cytosol)
   Genes: L21SP2_RS00105 and L21SP2_RS00840

4. Amylomaltase (maltotriose) (rxn08126_c0), EC 2.4.1.25, 2.4.1.8, 3.2.1.20
   Maltose + Amylotriose ⇌ D-Glucose + Maltotetraose  (cytosol)
   Genes: L21SP2_RS00105 and L21SP2_RS00840

5. alpha,alpha-Trehalose glucohydrolase (rxn00007_c0), EC 3.2.1.28
   H2O + TRHL ⇌ 2 D-Glucose  (cytosol)
   Genes: L21SP2_RS16430

6. Maltose alpha-D-glucosylmutase (rxn01134_c0), EC 5.4.99.16
   Maltose ⇌ TRHL  (cytosol)
   Genes: L21SP2_RS02615 and L21SP2_RS13855 and L21SP2_RS00495

7. cellobiose glucohydrolase (rxn00020_c0), EC 3.2.1.21
   H2O + CELB → 2 beta-D-Glucose  (cytosol)
   Genes: L21SP2_RS14530 and L21SP2_RS15915 and L21SP2_RS05010

8. cellobiose glucohydrolase (rxn00222_c0), EC 3.2.1.21, 3.2.1.74
   H2O + CELB → 2 D-Glucose  (cytosol)
   Genes: L21SP2_RS14530 and L21SP2_RS15915 and L21SP2_RS05010

9. sucrose:phosphate alpha-D-glucosyltransferase (rxn00577_c0), EC 2.4.1.7
   Phosphate + Sucrose ⇌ D-Fructose + Glucose-1-phosphate  (cytosol)
   Genes: L21SP2_RS13865

10. ATP:alpha-D-glucose-1-phosphate adenylyltransferase (rxn00695_c0), EC 2.7.7.27
   ATP + Glucose-1-phosphate ⇌ PPi + ADPglucose  (cytosol)
   Genes: L21SP2_RS05720

Genes: L21SP2_RS02630, L21SP2_RS12880, L21SP2_RS12730, L21SP2_RS00535, L21SP2_RS00105, L21SP2_RS00840, L21SP2_RS02615, L21SP2_RS13855, L21SP2_RS00495, L21SP2_RS05720, L21SP2_RS14530, L21SP2_RS15915, L21SP2_RS05010, L21SP2_RS16430, L21SP2_RS13865